Cardiolipin Biosynthesis CL(12:0/i-13:0/i-14:0/24:0) (SMP0193394)

Organism: Homo sapiens
Category: Metabolite Pathway / Metabolic

Summary
Cardiolipin (CL) is an important component of the inner mitochondrial membrane where it constitutes about 20% of the total lipid composition. It is essential for the optimal function of numerous enzymes that are involved in mitochondrial energy metabolism (Wikipedia). Cardiolipin biosynthesis occurs mainly in the mitochondria, but there also exists an alternative synthesis route for CDP-diacylglycerol that takes place in the endoplasmic reticulum. This second route may supplement this pathway. All membrane-localized enzymes are coloured dark green in the image. First, dihydroxyacetone phosphate (or glycerone phosphate) from glycolysis is used by the cytosolic enzyme glycerol-3-phosphate dehydrogenase [NAD(+)] to synthesize sn-glycerol 3-phosphate. Second, the mitochondrial outer membrane enzyme glycerol-3-phosphate acyltransferase esterifies an acyl-group to the sn-1 position of sn-glycerol 3-phosphate to form 1-acyl-sn-glycerol 3-phosphate (lysophosphatidic acid or LPA). Third, the enzyme 1-acyl-sn-glycerol-3-phosphate acyltransferase converts LPA into phosphatidic acid (PA or 1,2-diacyl-sn-glycerol 3-phosphate) by esterifying an acyl-group to the sn-2 position of the glycerol backbone. PA is then transferred to the inner mitochondrial membrane to continue cardiolipin synthesis. Fourth, magnesium-dependent phosphatidate cytidylyltransferase catalyzes the conversion of PA into CDP-diacylglycerol. Fifth, CDP-diacylglycerol--glycerol-3-phosphate 3-phosphatidyltransferase synthesizes phosphatidylglycerophosphate (PGP). Sixth, phosphatidylglycerophosphatase and protein-tyrosine phosphatase dephosphorylates PGP to form phosphatidylglycerol (PG). Last, cardiolipin synthase catalyzes the synthesis of cardiolipin by transferring a phosphatidyl group from a second CDP-diacylglycerol to PG. It requires a divalent metal cation cofactor.

Reactions among these elements
1. Dihydroxyacetone phosphate + NADH => Glycerol 3-phosphate + NAD; enzyme: Glycerol-3-phosphate dehydrogenase [NAD(+)], cytoplasmic (GPD1)
2. Lauroyl-CoA + Glycerol 3-phosphate => Coenzyme A + LysoPA(12:0/0:0); enzyme: Glycerol-3-phosphate acyltransferase (GPAM), glycerol-3-phosphate acyltransferase

Proteins
Glycerol-3-phosphate dehydrogenase [NAD(+)], cytoplasmic (GPD1, P21695); 1-Acyl-sn-glycerol-3-phosphate acyltransferase epsilon (AGPAT5, Q9NUQ2); Phosphatidate cytidylyltransferase 2 (CDS2, O95674); CDP-diacylglycerol--glycerol-3-phosphate 3-phosphatidyltransferase, mitochondrial (PGS1, Q32NB8); Phosphatidylglycerophosphatase and protein-tyrosine phosphatase 1 (PTPMT1, Q8WUK0); Cardiolipin synthase (CRLS1, Q9UJA2); Glycerol-3-phosphate acyltransferase

Genes in the diagram
GPAM

Metabolites
Coenzyme A; Cytidine monophosphate; Cytidine triphosphate; Dihydroxyacetone phosphate; Glycerol 3-phosphate; Hydrogen Ion; Isotridecanoyl-CoA; Lauroyl-CoA; LysoPA(12:0/0:0); NAD; NADH; PG(16:0/16:0); Phosphate; Pyrophosphate; Water

References
PMID 16678169, PMID 21173190, PMID 22409430, PMID 16460752, PMID 24549054, PMID 7772607, PMID 14702039, PMID 17974005